L-lysine fermentation to acetate and butanoate in an organism or community that the file does not name
Subsystem of Fischerella-sp-NIES-3754 (paromita98/RECONSTRUCTION-OF-GENOME-SCALE-METABOLIC-MODEL), a genome-scale metabolic model of an organism or community that the file does not name. It holds 4 reactions and 2 genes.

- Phosphate + Acetyl-CoA <=> CoA + Acetylphosphate in the cytosol. acetyl-CoA:phosphate acetyltransferase (EC 2.3.1.8), no gene assigned.
- ATP + Acetate <=> ADP + Acetylphosphate in the cytosol. ATP:acetate phosphotransferase (EC 2.7.2.1), encoded by NZ_AP017305_1_2369236_2368022.
- 2 Acetyl-CoA <=> CoA + Acetoacetyl-CoA in the cytosol. Acetyl-CoA:acetyl-CoA C-acetyltransferase (EC 2.3.1.16, 2.3.1.9), encoded by NZ_AP017305_1_1967934_1966762.
- Acetyl-CoA + Butyryl-CoA <=> CoA + 3-Oxohexanoyl-CoA in the cytosol. butanoyl-CoA:acetyl-CoA C-butanoyltransferase (EC 2.3.1.9, 2.3.1.16), no gene assigned.